Lipopolysaccharide Biosynthesis / Recycling in Lactobacillus curvatus MRS6
Subsystem of EMBL GEMs Lactobacillus curvatus MRS6, a genome-scale metabolic model of Lactobacillus curvatus MRS6. It holds 4 reactions.
The model file names no subsystems; reactions are grouped by the subsystem or pathway that their identifiers have in BiGG, VMH, KEGG or MetaCyc, so a group may be only a fragment of its pathway.

reaction | equation | compartment | EC | gene rule | PMID
Galactosyltransferase LPS O antigen biosynthesis | Undecaprenyl phosphate + UDPgalactose => UMP + Undecaprenyl-diphosphate-galactose | cytosol | - | - | -
Rhamnosyl transferase LPS O antigen biosynthesis | DTDP-L-rhamnose + Undecaprenyl-diphosphate-galactose => DTDP + H+ + Undecaprenyl-diphosphate-galactose-rhamnose | cytosol | - | - | -
Mannosyl transferase LPS O antigen biosynthesis | GDP-D-mannose + Undecaprenyl-diphosphate-galactose-rhamnose => GDP + H+ + Undecaprenyl-diphosphate-galactose-rhamnose-mannose | cytosol | - | - | -
Abequosyl transferase LPS O antigen biosynthesis | Undecaprenyl-diphosphate-galactose-rhamnose-mannose + CDP-abequose => CDP + H+ + Undecaprenyl diphosphate galactose-rhamnose-mannose-abequose | cytosol | - | - | -